Pyrimidine catabolism in Prevotella corporis DSM 18810
Subsystem of AGORA 1.03 Prevotella corporis DSM 18810, a genome-scale metabolic model of Prevotella corporis DSM 18810. It holds 12 reactions and 11 genes.

- dCMP + H2O + H+ ⇌ dUMP + Ammonium in the cytosol. DCMP Deaminase (EC 3.5.4.12), encoded by g.207237.CDS.1957.
- dUMP + H2O → Deoxyuridine + phosphate in the cytosol. 5-Nucleotidase (dUMP) (EC 3.1.3.5, 3.1.3.89), encoded by (g.207237.CDS.1868 or g.207237.CDS.1417 or g.207237.CDS.1556) or g.207237.CDS.216.
- dCTP + 2 H2O → dUMP + Ammonium + Diphosphate in the cytosol. dCTP aminohydrolase (dUMP-forming), encoded by g.207237.CDS.427.
- 5,6-dihydrouracil + H2O → N-carbamoyl-beta-alaninate + H+ in the cytosol. Dihydropyrimidinase (5, 6-Dihydrouracil) (EC 3.5.2.2), encoded by g.207237.CDS.1802 or g.207237.CDS.2310.
- 5,6-dihydrothymine + H2O → 3-Ureidoisobutyrate + H+ in the cytosol. Dihydropyrimidinase (Dihydrothymine) (EC 3.5.2.2), encoded by g.207237.CDS.2310 or g.207237.CDS.1802.
- dUTP + H2O → dUMP + H+ + Diphosphate in the cytosol. DUTP Diphosphatase (EC 3.6.1.-, 3.6.1.23, 3.6.1.9), encoded by g.207237.CDS.1316 or g.207237.CDS.825.
- H2O + UMP → phosphate + Uridine in the cytosol. 5-Nucleotidase (UMP) (EC 3.1.3.5), encoded by g.207237.CDS.1417 or g.207237.CDS.1556 or g.207237.CDS.1868.
- dCMP + H2O → Deoxycytidine + phosphate in the cytosol. 5-Nucleotidase (dCMP) (EC 3.1.3.5, 3.1.3.89), encoded by g.207237.CDS.1868 or g.207237.CDS.1556 or g.207237.CDS.1417.
- Deoxycytidine + H2O + H+ → Deoxyuridine + Ammonium in the cytosol. Deoxycytidine Deaminase (EC 3.5.4.5), encoded by g.207237.CDS.427 or g.207237.CDS.1595.
- CMP + H2O → Cytidine + phosphate in the cytosol. 5-Nucleotidase (CMP) (EC 3.1.3.5, 3.1.3.91), encoded by g.207237.CDS.1556 or g.207237.CDS.1417 or g.207237.CDS.1868.
- Cytidine + H2O + H+ → Ammonium + Uridine in the cytosol. Cytidine Deaminase (EC 3.5.4.5), encoded by g.207237.CDS.427 or g.207237.CDS.1595.
- dTMP + H2O → phosphate + Thymidine in the cytosol. 5-Nucleotidase (dTMP) (EC 3.1.3.35, 3.1.3.5, 3.1.3.89), encoded by g.207237.CDS.1868 or g.207237.CDS.1417 or g.207237.CDS.1556.